AGORA2 uncultured Ruminococcus sp ERR1022393: Peptide metabolism
Organism: uncultured Ruminococcus sp ERR1022393
18 reactions and 4 genes.

- L-alanyl-L-aspartate + Water <-> L-alanine + L-aspartate in the cytosol. Hydrolysis of L-alanyl-L-aspartate (EC 3.4.11.23), encoded by (uncultured_Ruminococcus_sp_ERR1022393.RAST.CDS.5314 or uncultured_Ruminococcus_sp_ERR1022393.RAST.CDS.5507) or (uncultured_Ruminococcus_sp_ERR1022393.RAST.CDS.5665 or uncultured_Ruminococcus_sp_ERR1022393.RAST.CDS.4364).
- L-alanyl-L-glutamine + Water <-> L-alanine + L-glutamine in the cytosol. Hydrolysis of L-alanyl-L-glutamine (EC 3.4.11.23), encoded by (uncultured_Ruminococcus_sp_ERR1022393.RAST.CDS.5507 or uncultured_Ruminococcus_sp_ERR1022393.RAST.CDS.5314) or (uncultured_Ruminococcus_sp_ERR1022393.RAST.CDS.4364 or uncultured_Ruminococcus_sp_ERR1022393.RAST.CDS.5665).
- L-alanyl-L-glutamate + Water <-> L-alanine + L-glutamate in the cytosol. Hydrolysis of L-alanyl-L-glutamate (EC 3.4.11.23), encoded by (uncultured_Ruminococcus_sp_ERR1022393.RAST.CDS.5314 or uncultured_Ruminococcus_sp_ERR1022393.RAST.CDS.5507) or (uncultured_Ruminococcus_sp_ERR1022393.RAST.CDS.4364 or uncultured_Ruminococcus_sp_ERR1022393.RAST.CDS.5665).
- L-alanylglycine + Water <-> L-alanine + Glycine in the cytosol. Hydrolysis of L-alanylglycine (EC 3.4.11.23), encoded by (uncultured_Ruminococcus_sp_ERR1022393.RAST.CDS.5314 or uncultured_Ruminococcus_sp_ERR1022393.RAST.CDS.5507) or (uncultured_Ruminococcus_sp_ERR1022393.RAST.CDS.5665 or uncultured_Ruminococcus_sp_ERR1022393.RAST.CDS.4364).
- L-alanyl-L-histidine + Water <-> L-alanine + L-histidine in the cytosol. Hydrolysis of L-alanyl-L-histidine (EC 3.4.11.23), encoded by (uncultured_Ruminococcus_sp_ERR1022393.RAST.CDS.5314 or uncultured_Ruminococcus_sp_ERR1022393.RAST.CDS.5507) or (uncultured_Ruminococcus_sp_ERR1022393.RAST.CDS.4364 or uncultured_Ruminococcus_sp_ERR1022393.RAST.CDS.5665).
- L-alanyl-L-leucine + Water <-> L-alanine + L-leucine in the cytosol. Hydrolysis of L-alanyl-L-leucine (EC 3.4.11.23), encoded by (uncultured_Ruminococcus_sp_ERR1022393.RAST.CDS.5507 or uncultured_Ruminococcus_sp_ERR1022393.RAST.CDS.5314) or (uncultured_Ruminococcus_sp_ERR1022393.RAST.CDS.4364 or uncultured_Ruminococcus_sp_ERR1022393.RAST.CDS.5665).
- L-alanyl-L-threonine + Water <-> L-alanine + L-threonine in the cytosol. Hydrolysis of L-alanyl-L-threonine (EC 3.4.11.23), encoded by (uncultured_Ruminococcus_sp_ERR1022393.RAST.CDS.5507 or uncultured_Ruminococcus_sp_ERR1022393.RAST.CDS.5314) or (uncultured_Ruminococcus_sp_ERR1022393.RAST.CDS.5665 or uncultured_Ruminococcus_sp_ERR1022393.RAST.CDS.4364).
- Water + L-methionyl-L-alanine <-> L-alanine + L-methionine in the cytosol. Hydrolysis of L-methionyl-L-alanine (EC 3.4.11.23), encoded by (uncultured_Ruminococcus_sp_ERR1022393.RAST.CDS.5507 or uncultured_Ruminococcus_sp_ERR1022393.RAST.CDS.5314) or (uncultured_Ruminococcus_sp_ERR1022393.RAST.CDS.5665 or uncultured_Ruminococcus_sp_ERR1022393.RAST.CDS.4364).
- Glycyl-L-methionine + Water <-> Glycine + L-methionine in the cytosol. Hydrolysis of Glycyl-L-methionine (EC 3.4.11.23), encoded by (uncultured_Ruminococcus_sp_ERR1022393.RAST.CDS.5507 or uncultured_Ruminococcus_sp_ERR1022393.RAST.CDS.5314) or (uncultured_Ruminococcus_sp_ERR1022393.RAST.CDS.4364 or uncultured_Ruminococcus_sp_ERR1022393.RAST.CDS.5665).
- Glycyl-L-asparagine + Water <-> L-asparagine + Glycine in the cytosol. Hydrolysis of Glycyl-L-asparagine (EC 3.4.11.23), encoded by (uncultured_Ruminococcus_sp_ERR1022393.RAST.CDS.5507 or uncultured_Ruminococcus_sp_ERR1022393.RAST.CDS.5314) or (uncultured_Ruminococcus_sp_ERR1022393.RAST.CDS.4364 or uncultured_Ruminococcus_sp_ERR1022393.RAST.CDS.5665).
- Glycyl-L-aspartate + Water <-> L-aspartate + Glycine in the cytosol. Hydrolysis of Glycyl-L-aspartate (EC 3.4.11.23), encoded by (uncultured_Ruminococcus_sp_ERR1022393.RAST.CDS.5507 or uncultured_Ruminococcus_sp_ERR1022393.RAST.CDS.5314) or (uncultured_Ruminococcus_sp_ERR1022393.RAST.CDS.4364 or uncultured_Ruminococcus_sp_ERR1022393.RAST.CDS.5665).
- Glycyl-L-glutamine + Water <-> L-glutamine + Glycine in the cytosol. Hydrolysis of Glycyl-L-glutamine (EC 3.4.11.23), encoded by (uncultured_Ruminococcus_sp_ERR1022393.RAST.CDS.5314 or uncultured_Ruminococcus_sp_ERR1022393.RAST.CDS.5507) or (uncultured_Ruminococcus_sp_ERR1022393.RAST.CDS.4364 or uncultured_Ruminococcus_sp_ERR1022393.RAST.CDS.5665).
- Glycyl-L-glutamate + Water <-> L-glutamate + Glycine in the cytosol. Hydrolysis of Glycyl-L-glutamate (EC 3.4.11.23), encoded by (uncultured_Ruminococcus_sp_ERR1022393.RAST.CDS.5507 or uncultured_Ruminococcus_sp_ERR1022393.RAST.CDS.5314) or (uncultured_Ruminococcus_sp_ERR1022393.RAST.CDS.4364 or uncultured_Ruminococcus_sp_ERR1022393.RAST.CDS.5665).
- Glycylleucine + Water <-> Glycine + L-leucine in the cytosol. Hydrolysis of Glycylleucine (EC 3.4.11.2), encoded by (uncultured_Ruminococcus_sp_ERR1022393.RAST.CDS.5314 or uncultured_Ruminococcus_sp_ERR1022393.RAST.CDS.5507) or (uncultured_Ruminococcus_sp_ERR1022393.RAST.CDS.4364 or uncultured_Ruminococcus_sp_ERR1022393.RAST.CDS.5665).
- Glycylphenylalanine + Water <-> Glycine + L-phenylalanine in the cytosol. Hydrolysis of Glycylphenylalanine (EC 3.4.11.2), encoded by (uncultured_Ruminococcus_sp_ERR1022393.RAST.CDS.5314 or uncultured_Ruminococcus_sp_ERR1022393.RAST.CDS.5507) or (uncultured_Ruminococcus_sp_ERR1022393.RAST.CDS.4364 or uncultured_Ruminococcus_sp_ERR1022393.RAST.CDS.5665).
- Glycylproline + Water <-> Glycine + L-proline in the cytosol. Hydrolysis of Prolylglycine (EC 3.4.13.18), encoded by (uncultured_Ruminococcus_sp_ERR1022393.RAST.CDS.5314 or uncultured_Ruminococcus_sp_ERR1022393.RAST.CDS.5507) or (uncultured_Ruminococcus_sp_ERR1022393.RAST.CDS.5665 or uncultured_Ruminococcus_sp_ERR1022393.RAST.CDS.4364).
- Glycyl-L-tyrosine + Water <-> Glycine + L-tyrosine in the cytosol. Hydrolysis of Glycyl-L-tyrosine (EC 3.4.11.23), encoded by (uncultured_Ruminococcus_sp_ERR1022393.RAST.CDS.5507 or uncultured_Ruminococcus_sp_ERR1022393.RAST.CDS.5314) or (uncultured_Ruminococcus_sp_ERR1022393.RAST.CDS.4364 or uncultured_Ruminococcus_sp_ERR1022393.RAST.CDS.5665).
- Gly-Cys + Water -> L-cysteine + Glycine in the cytosol. Gly-Cys aminopeptidase, encoded by (uncultured_Ruminococcus_sp_ERR1022393.RAST.CDS.5507 or uncultured_Ruminococcus_sp_ERR1022393.RAST.CDS.5314) or (uncultured_Ruminococcus_sp_ERR1022393.RAST.CDS.5665 or uncultured_Ruminococcus_sp_ERR1022393.RAST.CDS.4364).